tetrapyrrole biosynthesis II (from glycine) in an organism or community that the file does not name
Subsystem of EL (cumbof/muODE), a genome-scale metabolic model of an organism or community that the file does not name. It holds 3 reactions and 3 genes.

1. 5-aminolevulinate hydro-lyase (adding 5-aminolevulinate and cyclizing; porphobilinogen-forming), EC 4.2.1.24
   2 5-Aminolevulinate => H+ + 2 H2O + Porphobilinogen  (cytosol)
   Genes: CP001726_1_2062

2. porphobilinogen:(4-[2-carboxyethyl]-3-[carboxymethyl]pyrrol-2-yl)methyltransferase (hydrolysing), EC 2.5.1.61
   H2O + 4 Porphobilinogen => 4 NH3 + Hydroxymethylbilane  (cytosol)
   Genes: CP001726_1_2065

3. Hydroxymethylbilane hydro-lyase(cyclizing), EC 4.2.1.75
   Hydroxymethylbilane <=> H2O + UroporphyrinogenIII  (cytosol)
   Genes: CP001726_1_2064